One subsystem of EintestinalisATCC50506 (maureencarey/paradigm), a genome-scale metabolic model of an organism or community that the file does not name: 17 reactions and 9 genes.
The model file names no subsystems; reactions are grouped by the subsystem or pathway that their identifiers have in BiGG, VMH, KEGG or MetaCyc, so a group may be only a fragment of its pathway.

- CTP + 3 H+ + 1-(9Z)-octadecenoyl,2-hexadecanoyl-sn-glycerol 3-phosphate → CDP-1-(11Z)-octadecenoyl,2-hexadecanoyl-sn-glycerol + Diphosphate in the cytosol. CDP-diacylglycerol synthetase (18:1(9Z)/16:0), encoded by Eint_051310-t26_1-p1.
- CDP-1-(11Z)-octadecenoyl,2-hexadecanoyl-sn-glycerol + Myo-Inositol → CMP + 2 H+ + 1-Phosphatidyl-D-myo-inositol (1-(9Z)-octadecenoyl,2-hexadecanoyl, 18:1(9Z)/16:0) in the cytosol. CDP-diacylglycerol: myo-inositol 3-phosphatidyltransferase (18:1(9Z)/16:0), encoded by Eint_010910-t26_1-p1.
- 1-Acyl-sn-glycero-3-phosphoethanolamine (n-C18:0) + H2O → Sn-Glycero-3-phosphoethanolamine + H+ + Octadecanoate (n-C18:0) in the cytosol. Lysophospholipase (18:0), encoded by Eint_050050-t26_1-p1.
- 1-Acyl-sn-glycero-3-phosphoethanolamine (18:1(9Z)) + H2O → Sn-Glycero-3-phosphoethanolamine + H+ + Octadecenoate (18:1(9Z)) in the cytosol. Lysophospholipase (18:1(9Z)), encoded by Eint_050050-t26_1-p1.
- CTP + Ethanolamine phosphate + H+ → CDPethanolamine + Diphosphate in the cytosol. Phosphoethanolamine cytidyltransferase (EC 2.7.7.14), encoded by Eint_110740-t26_1-p1.
- 1,2-Diacyl-sn-glycerol (1-octadecanoyl,2-(9Z)-octadecenoyl, 18:0/18:1(9Z)) + CDPethanolamine → CMP + H+ + Phosphatidylethanolamine (18:0/18:1(9Z)) in the cytosol. CDP-ethanolamine: diacylglycerol ethanolamine phosphotransferase (18:0/18:1(9Z)), encoded by Eint_110480-t26_1-p1.
- 1,2-Diacyl-sn-glycerol (1-(11Z)-octadecenoyl,2-(9Z)-octadecenoyl, 18:1(11Z)/18:1(9Z)) + CDPethanolamine → CMP + H+ + Phosphatidylethanolamine (18:1(11Z)/18:1(9Z)) in the cytosol. CDP-ethanolamine: diacylglycerol ethanolamine phosphotransferase (18:1(11Z)/18:1(9Z)), encoded by Eint_110480-t26_1-p1.
- 1,2-Diacyl-sn-glycerol (1,2-di-(9Z)-octadecenoyl, 18:1(9Z)/18:1(9Z)) + CDPethanolamine → CMP + H+ + Phosphatidylethanolamine (18:1(9Z)/18:1(9Z)) in the cytosol. CDP-ethanolamine: diacylglycerol ethanolamine phosphotransferase (18:1(9Z)/18:1(9Z)), encoded by Eint_110480-t26_1-p1.
- Choline phosphate + CTP + H+ → CDPcholine + Diphosphate in the cytosol. Choline phosphate cytididyltransferase (EC 2.7.7.15), encoded by Eint_101560-t26_1-p1.
- CTP + 3 H+ + 1-(11Z)-octadecenoyl,2-hexadecanoyl-sn-glycerol 3-phosphate → CDP-1-(9Z)-octadecenoyl,2-hexadecanoyl-sn-glycerol + Diphosphate in the cytosol. CDP-diacylglycerol synthetase (18:1(11Z)/16:0), encoded by Eint_051310-t26_1-p1.
- CDP-1-(9Z)-octadecenoyl,2-hexadecanoyl-sn-glycerol + Myo-Inositol → CMP + 2 H+ + 1-Phosphatidyl-D-myo-inositol (1-(11Z)-octadecenoyl,2-hexadecanoyl, 18:1(11Z)/16:0) in the cytosol. CDP-diacylglycerol: myo-inositol 3-phosphatidyltransferase (18:1(11Z)/16:0), encoded by Eint_010910-t26_1-p1.
- 1-Acyl-sn-glycero-3-phosphoethanolamine (18:1(11Z)) + H2O → Sn-Glycero-3-phosphoethanolamine + H+ + Octadecenoate (n-C18:1) in the cytosol. Lysophospholipase (18:1(11Z)), encoded by Eint_050050-t26_1-p1.
- 1-Acyl-sn-glycero-3-phosphoethanolamine (18:2(9Z,12Z)) + H2O → Sn-Glycero-3-phosphoethanolamine + H+ + Linoleic acid (all cis C18:2) n-6 in the cytosol. Lysophospholipase (18:2(9Z,12Z)), encoded by Eint_050050-t26_1-p1.
- Sn-Glycero-3-phosphocholine + H2O → Choline + Glycerol 3-phosphate + H+ in the cytosol. Glycerophosphodiester phosphodiesterase (Glycerophosphocholine) (EC 3.1.4.46, 3.1.4.2), encoded by Eint_011320-t26_1-p1.
- Glycerol 3-phosphate + Menaquinone 7 → Dihydroxyacetone phosphate + Menaquinol 7 in the cytosol. Glycerol 3 phosphate dehydrogenase  menaquinone 7, encoded by Eint_100820-t26_1-p1.
- Dihydroxyacetone phosphate + H+ + Nicotinamide adenine dinucleotide - reduced → Glycerol 3-phosphate + Nicotinamide adenine dinucleotide in the cytosol. Glycerol 3 phosphate dehydrogenase  NAD (EC 1.1.1.94, 1.1.1.8), encoded by Eint_050240-t26_1-p1.
- H2O + 1,2-dihexadecanoyl-sn-glycerol 3-phosphate → 1,2-Diacyl-sn-glycerol (dihexadecanoyl, n-C16:0) + Phosphate in the cytosol. Phosphatidate phosphatase (n-C16:0) (EC 3.1.3.4), no gene assigned.

Genes: Eint_010910-t26_1-p1, Eint_051310-t26_1-p1, Eint_110480-t26_1-p1, Eint_050050-t26_1-p1, Eint_100820-t26_1-p1, Eint_110740-t26_1-p1, Eint_101560-t26_1-p1, Eint_050240-t26_1-p1, Eint_011320-t26_1-p1

Subsystem: Glycerophospholipid metabolism